BV (cumbof/muODE): propanoyl CoA degradation I
Organism: an organism or community that the file does not name
4 reactions and 5 genes.

reaction | equation | compartment | EC | gene rule | PMID
rxn00602_c0: (R)-Methylmalonyl-CoA CoA-carbonylmutase | L-methylmalonyl-CoA ⇌ Succinyl-CoA | cytosol | 5.4.99.2 | CP000139_1_320 and CP000139_1_321 | -
rxn01355_c0: Propanoyl-CoA:carbon-dioxide ligase (ADP-forming) | ATP + H2CO3 + Propionyl-CoA → H+ + Phosphate + ADP + D-methylmalonyl-CoA | cytosol | 6.4.1.3 | CP000139_1_1494 or CP000139_1_2517 or CP000139_1_3133 | -
rxn01996_c0: Methylmalonyl-CoA epimerase | L-methylmalonyl-CoA ⇌ D-methylmalonyl-CoA | cytosol | 5.1.99.1 | - | -
rxn14157_c0: butanoyl-CoA:carbon-dioxide ligase (ADP-forming) | 4 H+ + ATP + H2CO3 + Butyryl-CoA → Phosphate + ADP + Ethylmalonyl-CoA | cytosol | 6.4.1.3 | CP000139_1_1494 or CP000139_1_2517 or CP000139_1_3133 | -